Lipopolysaccharide biosynthesis in Yersinia enterocolitica subsp palearctica 647 5307
Subsystem of AGORA2 Yersinia enterocolitica subsp palearctica 647 5307, a genome-scale metabolic model of Yersinia enterocolitica subsp palearctica 647 5307, version 2.01. It holds 30 reactions and 25 genes.

reaction | equation | compartment | EC | gene rule | PMID
3-deoxy-D-manno-octulosonic-acid 8-phosphate synthease, reversible | D-Arabinose 5-phosphate + Water + Phosphoenolpyruvate <=> 3-Deoxy-D-manno-octulosonate 8-phosphate + hydrogenphosphate | cytosol | 2.5.1.55 | YEPA_RS05575 | -
3-deoxy-manno-octulosonate-8-phosphatase | Water + 3-Deoxy-D-manno-octulosonate 8-phosphate => 3-Deoxy-D-manno-2-octulosonate + hydrogenphosphate | cytosol | 3.1.3.45 | YEPA_RS19575 or WP_005162463.1 | -
3-deoxy-manno-octulosonate cytidylyltransferase | CTP + 3-Deoxy-D-manno-2-octulosonate => CMP-3-deoxy-D-manno-octulosonate + Diphosphate | cytosol | 2.7.7.38 | (YEPA_RS04400 or WP_005159941.1) or (YEPA_RS10125 or WP_005164047.1) | -
3-deoxy-D-manno-octulosonic acid transferase | CMP-3-deoxy-D-manno-octulosonate + KDO-lipid IV(A) <=> CMP + proton + KDO(2)-lipid IV(A) | cytosol | 2.4.99.13 | - | -
Endotoxin Synthesis (lauroyl transferase) | Dodecanoyl-ACP (n-C12:0ACP) + KDO(2)-lipid IV(A) => acyl carrier protein + KDO(2)-lipid IV(A) with laurate | cytosol | 2.3.1.- | WP_005157882.1 or YEPA_RS00055 or YEPA_RS11020 or YEPA_RS13985 | -
Endotoxin Synthesis (myristoyl transferase) | KDO(2)-lipid IV(A) with laurate + Myristoyl-ACP (n-C14:0ACP) => acyl carrier protein + KDO(2)-lipid (A) | cytosol | 2.3.1.- | - | -
heptosyltransferase I (LPS core synthesis) | ADP-L-glycero-D-manno-heptose + KDO(2)-lipid (A) => ADP + proton + heptosyl-kdo2-lipidA | cytosol | 2.4.1.- | - | -
heptosyltransferase II (LPS core synthesis) | ADP-L-glycero-D-manno-heptose + heptosyl-kdo2-lipidA => ADP + proton + heptosyl-heptosyl-kdo2-lipidA | cytosol | 2.4.1.- | YEPA_RS01230 | -
LPS heptose kinase I (LPS core synthesis) | ATP + heptosyl-heptosyl-kdo2-lipidA => ADP + proton + phospho-heptosyl-heptosyl-kdo2-lipidA | cytosol | 2.7.1.166 | - | -
heptosyltransferase III (LPS core synthesis) | ADP-L-glycero-D-manno-heptose + phospho-heptosyl-heptosyl-kdo2-lipidA => ADP + proton + heptosyl-phospho-heptosyl-heptosyl-kdo2-lipidA | cytosol | 2.4.1.- | YEPA_RS08535 | -
LPS heptose kinase II (LPS core synthesis) | ATP + heptosyl-phospho-heptosyl-heptosyl-kdo2-lipidA => ADP + proton + phospho-heptosyl-phospho-heptosyl-heptosyl-kdo2-lipidA | cytosol | 2.7.1.167 | - | -
3-deoxy-D-manno-octulosonic acid transferase III (LPS core biosynthesis) | CMP-3-deoxy-D-manno-octulosonate + phospho-heptosyl-phospho-heptosyl-heptosyl-kdo2-lipidA => CMP + proton + kdo-phospho-heptosyl-phospho-heptosyl-heptosyl-kdo2-lipidA | cytosol | 2.4.99.12 | - | -
rhamnosyltransferase I (LPS core biosynthesis) | dTDP-L-rhamnose + kdo-phospho-heptosyl-phospho-heptosyl-heptosyl-kdo2-lipidA => dTDP + proton + inner core oligosaccharide lipid A (E coli) | cytosol | 2.4.1.- | - | -
glucosyltransferase I (LPS core synthesis) | inner core oligosaccharide lipid A (E coli) + UDPglucose => glucosyl-inner core oligosaccharide lipid A + proton + UDP | cytosol | 2.4.1.- | - | -
galactosyltransferase I (LPS core synthesis) | glucosyl-inner core oligosaccharide lipid A + UDPglucose => galactosyl-glucosyl-inner core oligosaccharide lipid A + proton + UDP | cytosol | 2.4.1.- | - | -
glucosyltransferase II (LPS core synthesis) | galactosyl-glucosyl-inner core oligosaccharide lipid A + UDPglucose => glucosyl-galactosyl-glucosyl-inner core oligosaccharide lipid A + proton + UDP | cytosol | 2.4.1.- | - | -
glucosyltransferase III (LPS core synthesis) | glucosyl-galactosyl-glucosyl-inner core oligosaccharide lipid A + UDPglucose => glucosyl-glucosyl-galactosyl-glucosyl-inner core oligosaccharide lipid A + proton + UDP | cytosol | 2.4.1.- | - | -
heptosyltransferase IV (LPS core synthesis) | ADP-L-glycero-D-manno-heptose + glucosyl-glucosyl-galactosyl-glucosyl-inner core oligosaccharide lipid A => ADP + core oligosaccharide lipid A + proton | cytosol | 2.4.1.56 | - | -
3-deoxy-D-manno-octulosonic acid transferase | CMP-3-deoxy-D-manno-octulosonate + 2,3,23-Tetrakis(beta-hydroxymyristoyl)-D-glucosaminyl-1,6-beta-D-glucosamine 1,4-bisphosphate => CMP + proton + KDO-lipid IV(A) | cytosol | 2.4.99.12 | - | -
sedoheptulose 7-phosphate isomerase (reversible) | Sedoheptulose 7-phosphate <=> D-Glycero-D-manno-heptose 7-phosphate | cytosol | 5.3.1.- | - | -
D-glycero-D-manno-heptose 7-phosphate kinase | ATP + D-Glycero-D-manno-heptose 7-phosphate => ADP + D-Glycero-D-manno-heptose 1,7-bisphosphate + proton | cytosol | 2.7.1.167, 2.7.7.70 | - | -
D-glycero-D-manno-heptose 1,7-bisphosphate phosphatase | D-Glycero-D-manno-heptose 1,7-bisphosphate + Water => D-Glycero-D-manno-heptose 1-phosphate + hydrogenphosphate | cytosol | 3.1.3.82, 3.1.3.83 | YEPA_RS10255 | -
D-glycero-D-manno-hepose 1-phosphate adenyltransferase | ATP + D-Glycero-D-manno-heptose 1-phosphate + proton => ADP-D-glycero-D-manno-heptose + Diphosphate | cytosol | 2.7.1.167, 2.7.7.70 | - | -
ADP-D-glycero-D-manno-heptose epimerase | ADP-D-glycero-D-manno-heptose => ADP-L-glycero-D-manno-heptose | cytosol | 5.1.3.20 | YEPA_RS01225 | -
dTDP-4-dehydrorhamnose reductase, reversible | dTDP-4-dehydro-6-deoxy-L-mannose(2-) + proton + Nicotinamide adenine dinucleotide phosphate - reduced <=> dTDP-L-rhamnose + Nicotinamide adenine dinucleotide phosphate | cytosol | 1.1.1.133 | YEPA_RS14910 or YEPA_RS14910 | -
UDP-3-O-acetylglucosamine deacetylase | Water + UDP-3-O-(3-hydroxytetradecanoyl)-N-acetylglucosamine => Acetate + UDP-3-O-(3-hydroxytetradecanoyl)-D-glucosamine | cytosol | 3.5.1.108 | YEPA_RS09250 or WP_004389005.1 | -
UDP-3-O-(3-hydroxymyristoyl)glucosamine acyltransferase | (R)-3-Hydroxytetradecanoyl-[acyl-carrier protein] + UDP-3-O-(3-hydroxytetradecanoyl)-D-glucosamine => acyl carrier protein + proton + UDP-2,3-bis(3-hydroxytetradecanoyl)glucosamine | cytosol | 2.3.1.191 | YEPA_RS10145 | -
Lipid A disaccaride synthase | 2,3-Bis(3-hydroxytetradecanoyl)-beta-D-glucosaminyl 1-phosphate + UDP-2,3-bis(3-hydroxytetradecanoyl)glucosamine => proton + Lipid A Disaccharide + UDP | cytosol | 2.4.1.182 | WP_005164033.1 or YEPA_RS10160 | -
Tetraacyldisaccharide 4kinase | ATP + Lipid A Disaccharide => ADP + proton + 2,3,23-Tetrakis(beta-hydroxymyristoyl)-D-glucosaminyl-1,6-beta-D-glucosamine 1,4-bisphosphate | cytosol | 2.7.1.130 | WP_005159928.1 or YEPA_RS04375 | -
UDP-sugar hydrolase | Water + UDP-2,3-bis(3-hydroxytetradecanoyl)glucosamine => 2 proton + 2,3-Bis(3-hydroxytetradecanoyl)-beta-D-glucosaminyl 1-phosphate + UMP | cytosol | 3.6.1.45 | YEPA_RS16480 or WP_005158272.1 | -

Genes: YEPA_RS01225, WP_005157882.1, YEPA_RS00055, YEPA_RS11020, YEPA_RS13985, YEPA_RS10255, YEPA_RS01230, YEPA_RS08535, YEPA_RS04400, WP_005159941.1, YEPA_RS10125, WP_005164047.1, YEPA_RS19575, WP_005162463.1, YEPA_RS05575, WP_005164033.1, YEPA_RS10160, YEPA_RS14910, WP_005159928.1, YEPA_RS04375, YEPA_RS10145, YEPA_RS09250, WP_004389005.1, YEPA_RS16480, WP_005158272.1